Nitrogen metabolism in Salmonella enterica subsp enterica serovar Enteritidis str 648901 39 2
Subsystem of AGORA2 Salmonella enterica subsp enterica serovar Enteritidis str 648901 39 2, a genome-scale metabolic model of Salmonella enterica subsp enterica serovar Enteritidis str 648901 39 2, version 2.01. It holds 5 reactions and 5 genes.

reaction | equation | compartment | EC | gene rule | PMID
HAMNOR: NADH:hydroxylamine oxidoreductase | H2O + NAD+ + Ammonium <-> 2 H+ + Hydroxylamine + NADH | cytosol | - | SEEE1616_RS35495 or WP_000458786.1 | -
NODOx: nitric oxide dioxygenase | NADH + 2 Nitric oxide + 2 O2 -> H+ + NAD+ + 2 Nitrate | cytosol | 1.14.12.17 | SEEE1616_RS27595 | -
NTRARy: nitrate reductase NADPH | H+ + NADPH + Nitrate -> H2O + NADP+ + Nitrite | cytosol | 1.7.1.3 | SEEE1616_RS40835 | -
NODOy: nitric oxide dioxygenase | NADPH + 2 Nitric oxide + 2 O2 -> H+ + NADP+ + 2 Nitrate | cytosol | 1.14.12.17 | SEEE1616_RS27595 | -
UGLYCH: Ureidoglycolate hydrolase | H2O + 2 H+ + (-)-Ureidoglycolate -> CO2 + glyoxylate + 2 Ammonium | cytosol | 3.5.3.19 | SEEE1616_RS31690 | -